Glycine, serine and threonine metabolism in Desulforamulus ruminis DSM 2154
Subsystem of KBase model GCF_000215085.1, a genome-scale metabolic model of Desulforamulus ruminis DSM 2154. It holds 15 reactions and 28 genes.
The model file names no subsystems; reactions are grouped by the subsystem or pathway that their identifiers have in BiGG, VMH, KEGG or MetaCyc, so a group may be only a fragment of its pathway.

reaction | equation | compartment | EC | gene rule | PMID
rxn00337_c0: ATP:L-aspartate 4-phosphotransferase | ATP + L-Aspartate <=> ADP + 4-Phospho-L-aspartate | cytosol | 2.7.2.4 | DESRU_RS14810 and DESRU_RS09750 | -
rxn01643_c0: L-Aspartate-4-semialdehyde:NADP+ oxidoreductase (phosphorylating) | NADPH + H+ + 4-Phospho-L-aspartate => NADP + Phosphate + L-Aspartate4-semialdehyde | cytosol | 1.2.1.11 | DESRU_RS09745 | -
rxn01301_c0: L-Homoserine:NAD+ oxidoreductase | NAD + L-Homoserine <=> NADH + H+ + L-Aspartate4-semialdehyde | cytosol | 1.1.1.3 | DESRU_RS14820 | -
rxn01302_c0: L-Homoserine:NADP+ oxidoreductase | NADP + L-Homoserine <=> NADPH + H+ + L-Aspartate4-semialdehyde | cytosol | 1.1.1.3 | DESRU_RS14820 | -
rxn00433_c0: Sarcosine:oxygen oxidoreductase (demethylating) | H2O + O2 + Sarcosine => H2O2 + Glycine + Formaldehyde | cytosol | 1.5.3.1 | DESRU_RS11530 | -
rxn00692_c0: 5,10-Methylenetetrahydrofolate:glycine hydroxymethyltransferase | H2O + Glycine + 5-10-Methylenetetrahydrofolate <=> L-Serine + Tetrahydrofolate | cytosol | 2.1.2.1 | DESRU_RS17145 and DESRU_RS18635 | -
rxn00165_c0: L-serine ammonia-lyase | L-Serine <=> NH3 + Pyruvate | cytosol | 4.2.1.13, 4.3.1.17, 4.3.1.19 | DESRU_RS14345 and DESRU_RS14340 | -
rxn01964_c0: L-serine hydro-lyase [adding 1-C-(indol-3-yl)glycerol 3-phosphate; L-tryptophan and glyceraldehyde-3-phosphate-forming] | L-Serine + Indoleglycerol phosphate => H2O + L-Tryptophan + Glyceraldehyde3-phosphate | cytosol | 4.2.1.20 | DESRU_RS06950 and DESRU_RS06955 | -
rxn06600_c0: S-aminomethyldihydrolipoylprotein:(6S)-tetrahydrofolate aminomethyltransferase (ammonia-forming) | Tetrahydrofolate + S-Aminomethyldihydrolipoylprotein => NH3 + 5-10-Methylenetetrahydrofolate + Dihydrolipolprotein | cytosol | 2.1.2.10 | DESRU_RS08465 and DESRU_RS12590 and DESRU_RS16545 and DESRU_RS16550 | -
rxn06493_c0: dihydrolipoylprotein:NAD+ oxidoreductase | NAD + Dihydrolipolprotein <=> NADH + H+ + Lipoylprotein | cytosol | 1.8.1.4 | (DESRU_RS12610 and DESRU_RS08480 and DESRU_RS17140) or (DESRU_RS08465 and DESRU_RS12590 and DESRU_RS16545) or (DESRU_RS08465 and DESRU_RS16540 and DESRU_RS16545 and DESRU_RS16535 and DESRU_RS12590) | -
rxn06377_c0: glycine:lipoylprotein oxidoreductase (decarboxylating and acceptor-aminomethylating) | Glycine + H+ + Lipoylprotein => CO2 + S-Aminomethyldihydrolipoylprotein | cytosol | 1.4.4.2 | DESRU_RS16535 or DESRU_RS16540 | -
rxn01300_c0: ATP:L-homoserine O-phosphotransferase | ATP + L-Homoserine <=> ADP + H+ + O-Phospho-L-homoserine | cytosol | 2.7.1.39 | DESRU_RS14815 | -
rxn01069_c0: O-phospho-L-homoserine phosphate-lyase (adding water;L-threonine-forming) | H2O + O-Phospho-L-homoserine => Phosphate + L-Threonine | cytosol | 4.2.3.1, 4.2.99.2 | DESRU_RS00075 and DESRU_RS13375 | -
rxn00737_c0: L-threonine ammonia-lyase (2-oxobutanoate-forming) | L-Threonine => NH3 + 2-Oxobutyrate | cytosol | 4.3.1.19 | DESRU_RS00855 | -
rxn01101_c0: 3-Phospho-D-glycerate:NAD+ 2-oxidoreductase | NAD + 3-Phosphoglycerate <=> NADH + H+ + 3-Phosphonooxypyruvate | cytosol | 1.1.1.95 | DESRU_RS00450 and DESRU_RS00110 and DESRU_RS08625 and DESRU_RS12195 | -

Genes: DESRU_RS14345, DESRU_RS14340, DESRU_RS12610, DESRU_RS08480, DESRU_RS17140, DESRU_RS08465, DESRU_RS12590, DESRU_RS16545, DESRU_RS16540, DESRU_RS16535, DESRU_RS14810, DESRU_RS09750, DESRU_RS17145, DESRU_RS18635, DESRU_RS11530, DESRU_RS14820, DESRU_RS09745, DESRU_RS00855, DESRU_RS14815, DESRU_RS00075, DESRU_RS13375, DESRU_RS00450, DESRU_RS00110, DESRU_RS08625, DESRU_RS12195, DESRU_RS16550, DESRU_RS06950, DESRU_RS06955